Histidine Biosynthesis in Lacticaseibacillus rhamnosus GG
Subsystem of Lactobacillus_rhamnosus_GG_SEED_model (chan-csu/modelEcnLggExoMetabolomes), a genome-scale metabolic model of Lacticaseibacillus rhamnosus GG. It holds 6 reactions and 7 genes.

1. 1-(5-Phospho-D-ribosyl)-ATP:pyrophosphate phosphoribosyl-transferase (ATPPRT), EC 2.4.2.17
   ATP + PRPP → PPi + H+ + Phosphoribosyl-ATP  (cytosol)
   Genes: LGG_RS06920 and LGG_RS06925
   Note: PROTEIN_ASSOCIATION:(LGG_RS06920 and LGG_RS06925)

2. L-Histidinol-phosphate phosphohydrolase (HIS2), EC 3.1.3.15
   H2O + L-histidinol-phosphate → Phosphate + L-Histidinol  (cytosol)
   Genes: LGG_RS05860
   Note: PROTEIN_ASSOCIATION:LGG_RS05860

3. L-Histidinol:NAD+ oxidoreductase (rxn02159), EC 1.1.1.23
   NAD + L-Histidinol ⇌ H+ + NADH + L-Histidinal  (cytosol)
   Genes: LGG_RS06915
   Note: PROTEIN_ASSOCIATION:LGG_RS06915

4. L-Histidinal:NAD+ oxidoreductase (rxn00863), EC 1.1.1.23
   H2O + NAD + L-Histidinal ⇌ L-Histidine + 2 H+ + NADH  (cytosol)
   Genes: LGG_RS06915
   Note: PROTEIN_ASSOCIATION:LGG_RS06915

5. Imidazole-glycerol-3-phosphate synthase (IG3PS), EC 2.4.2.-, 4.1.3.-, 4.3.2.
   L-Glutamine + phosphoribulosylformimino-AICAR-phosphate → L-Glutamate + H+ + D-erythro-imidazol-glycerol-phosphate + AICAR  (cytosol)
   Genes: LGG_RS06895 and LGG_RS06905
   Note: PROTEIN_ASSOCIATION:(LGG_RS06895 and LGG_RS06905)

6. D-erythro-1-(Imidazol-4-yl)glycerol 3-phosphate hydro-lyase (IGPDH), EC 4.2.1.19
   D-erythro-imidazol-glycerol-phosphate → H2O + imidazole acetol-phosphate  (cytosol)
   Genes: LGG_RS06910
   Note: PROTEIN_ASSOCIATION:LGG_RS06910

Genes: LGG_RS06920, LGG_RS06925, LGG_RS06915, LGG_RS05860, LGG_RS06910, LGG_RS06895, LGG_RS06905